Lipids in an organism or community that the file does not name
Subsystem of LF_bin_15_pep (JianfengLiu1/Biohydrogen_GEMs_iMeta), a genome-scale metabolic model of an organism or community that the file does not name. It holds 6 reactions and 6 genes.
The model file names no subsystems; reactions are grouped by the subsystem or pathway that their identifiers have in BiGG, VMH, KEGG or MetaCyc, so a group may be only a fragment of its pathway.

1. Acetyl CoA C acyltransferase  decanoyl CoA, EC 2.3.1.16
   Acetyl-CoA + Decanoyl CoA <=> 3-Oxododecanoyl-CoA + Coenzyme A  (cytosol)

2. Acyl CoA dehydrogenase  decanoyl CoA, EC 1.3.99.3
   Decanoyl CoA + Nicotinamide adenine dinucleotide <=> Trans-Dec-2-enoyl-CoA + H+ + Nicotinamide adenine dinucleotide - reduced  (cytosol)
   Genes: LF_bin_15_GM001952

3. Acyl-CoA dehydrogenase (hexadecanoyl-CoA)
   Nicotinamide adenine dinucleotide + Palmitoyl-CoA (n-C16:0CoA) <=> H+ + Trans-Hexadec-2-enoyl-CoA + Nicotinamide adenine dinucleotide - reduced  (cytosol)
   Genes: LF_bin_15_GM001952

4. 3 hydroxyacyl CoA dehydrogenase  acetoacetyl CoA, EC 1.1.1.35
   Acetoacetyl-CoA + H+ + Nicotinamide adenine dinucleotide - reduced <=> S 3 Hydroxybutyryl CoA + Nicotinamide adenine dinucleotide  (cytosol)

5. 3 hydroxyacyl CoA dehydratase  3 hydroxybutanoyl CoA, EC 4.2.1.150, 4.2.1.17, 4.2.1.55
   S 3 Hydroxybutyryl CoA <=> Crotonoyl-CoA + H2O  (cytosol)

6. B-ketoacyl synthetase (n-C14:0), EC 2.3.1.41
   Acetyl-CoA + 17 H+ + 6 Malonyl CoA + 12 Nicotinamide adenine dinucleotide phosphate - reduced => 6 CO2 + 7 Coenzyme A + 5 H2O + 12 Nicotinamide adenine dinucleotide phosphate + Tetradecanoate (n-C14:0)  (cytosol)
   Genes: (LF_bin_15_GM000118 and LF_bin_15_GM000424 and LF_bin_15_GM000434 and LF_bin_15_GM000978) or (LF_bin_15_GM000118 and LF_bin_15_GM000434 and LF_bin_15_GM000436 and LF_bin_15_GM000978)

Genes: LF_bin_15_GM001952, LF_bin_15_GM000118, LF_bin_15_GM000424, LF_bin_15_GM000434, LF_bin_15_GM000978, LF_bin_15_GM000436